Pantoea.dispersa_9_model (LanCong07/maize): Lipids
Organism: Pantoea dispersa
6 reactions and 1 gene.
The model file names no subsystems; reactions are grouped by the subsystem or pathway that their identifiers have in BiGG, VMH, KEGG or MetaCyc, so a group may be only a fragment of its pathway.

1. Acetyl CoA C acyltransferase  decanoyl CoA, EC 2.3.1.16
   Acetyl-CoA + Decanoyl CoA <-> 3-Oxododecanoyl-CoA + CoA  (cytosol)

2. Acetyl CoA C acyltransferase  dodecanoyl CoA
   Acetyl-CoA + Dodecanoyl CoA n C120CoA <-> 3-Oxotetradecanoyl-CoA + CoA  (cytosol)

3. Acyl CoA dehydrogenase  decanoyl CoA, EC 1.3.99.3
   Decanoyl CoA + NAD+ <-> Trans-Dec-2-enoyl-CoA + H+ + NADH  (cytosol)

4. Acyl CoA dehydrogenase  dodecanoyl CoA
   Dodecanoyl CoA n C120CoA + NAD+ <-> H+ + NADH + Trans Dodec 2 enoyl CoA  (cytosol)

5. 3 hydroxyacyl CoA dehydratase  3 hydroxydodecanoyl CoA, EC 4.2.1.17, 4.2.1.74
   (S)-3-Hydroxydodecanoyl-CoA <-> H2O + Trans Dodec 2 enoyl CoA  (cytosol)

6. Acyl-CoA dehydrogenase (hexadecanoyl-CoA)
   NAD+ + Palmitoyl-CoA (n-C16:0CoA) <-> H+ + Trans-Hexadec-2-enoyl-CoA + NADH  (cytosol)
   Genes: bin2_fa_17